Pathway: Streptomycin biosynthesis - Synechococcus sp. WH 7803
KEGG pathway syx00521
Organism: Synechococcus sp. WH 7803 (Prokaryotes > Bacteria > Cyanobacteriota > Synechococcus)
Derived from the reference map by orthology, which does not show that the pathway is active here.
Class: Metabolism > Biosynthesis of other secondary metabolites

dTDP-L-Rha biosynthesis, Glc-1P => dTDP-L-Rha (module M00793, complete in this genome)
Step 1: D-Glucose 1-phosphate => dTDP-glucose. dTTP + D-Glucose 1-phosphate <=> Diphosphate + dTDP-glucose (R02328, EC 2.7.7.24). Catalysed by glucose-1-phosphate thymidylyltransferase: rmlA (SynWH7803_0102).
Step 2: dTDP-glucose => dTDP-4-oxo-6-deoxy-D-glucose. dTDP-glucose <=> dTDP-4-oxo-6-deoxy-D-glucose + H2O (R06513, EC 4.2.1.46). Catalysed by dTDP-glucose 4,6-dehydratase: rfbB (SynWH7803_0107).
Step 3: dTDP-4-oxo-6-deoxy-D-glucose <=> dTDP-4-dehydro-beta-L-rhamnose (R06514, EC 5.1.3.13). Catalysed by dTDP-4-dehydrorhamnose 3,5-epimerase: rfbC (SynWH7803_0103).
Step 4: dTDP-4-dehydro-beta-L-rhamnose => dTDP-L-rhamnose. dTDP-L-rhamnose + NADP+ <=> dTDP-4-dehydro-beta-L-rhamnose + NADPH + H+ (R02777, EC 1.1.1.133). Catalysed by dTDP-4-dehydrorhamnose reductase: rfbD (SynWH7803_0104).

Further reactions
D-Glucose 1-phosphate <=> D-Glucose 6-phosphate (R08639, EC 5.4.2.2). Catalysed by phosphoglucomutase: pmg (SynWH7803_2164).
1D-myo-Inositol 3-phosphate => myo-Inositol. 1D-myo-Inositol 3-phosphate + H2O <=> myo-Inositol + Orthophosphate (R01187, EC 3.1.3.25). Catalysed by myo-inositol-1(or 4)-monophosphatase: suhB (SynWH7803_1241), SynWH7803_2198.
D-Glucose => D-Glucose 6-phosphate. ATP + D-Glucose <=> ADP + D-Glucose 6-phosphate (R00299, EC 2.7.1.2). Catalysed by glucokinase: glk (SynWH7803_0774); glucokinase: SynWH7803_0763.

Modules complete in this genome
dTDP-L-Rha biosynthesis, Glc-1P => dTDP-L-Rha (M00793)
